Peptidoglycan Metabolism in Limosilactobacillus reuteri MM4-1A
Subsystem of iHL622_2 (Lactobacillus_reuteri_MM41A_GEM), a genome-scale metabolic model of Limosilactobacillus reuteri MM4-1A. It holds 5 reactions and 4 genes.
The model file names no subsystems; reactions are grouped by the subsystem or pathway that their identifiers have in BiGG, VMH, KEGG or MetaCyc, so a group may be only a fragment of its pathway.

1. UDP N acetylmuramoyl L alanyl D glutamate lysine synthetase alpha glutamate, EC 6.3.2.7
   ATP + L-Lysine + UDP-N-acetylmuramoyl-L-alanyl-D-glutamate → ADP + 2 H+ + Phosphate + UDP-N-acetylmuramoyl-L-alanyl-D-glutamyl-L-lysine  (cytosol)
   Genes: MBLCLPDI_00499

2. UDP N acetylmuramoyl L alanyl D glutamyl L lysyl D alanyl D alanine synthetase alpha glutamate, EC 6.3.2.10, 6.3.2.4
   D-Alanyl-D-alanine + ATP + UDP-N-acetylmuramoyl-L-alanyl-D-glutamyl-L-lysine → ADP + Phosphate + UDP-N-acetylmuramoyl-L-alanyl-D-glutamyl-L-lysyl-D-alanyl-D-alanine  (cytosol)
   Genes: MBLCLPDI_00261

3. Phospho N acetylmuramoyl pentapeptide transferase alpha glutamate, EC 2.7.8.13
   UDP-N-acetylmuramoyl-L-alanyl-D-glutamyl-L-lysyl-D-alanyl-D-alanine + Undecaprenyl phosphate → Undecaprenyl-diphospho-N-acetylmuramoyl-L-alanyl-D-glutamyl-L-lysyl-D-alanyl-D-alanine + UMP  (cytosol)
   Genes: MBLCLPDI_00670

4. UDP N acetylglucosamine N acetylmuramyl pentapeptide pyrophosphoryl undecaprenol N acetylglucosamine transferase, EC 2.4.1.227
   Undecaprenyl-diphospho-N-acetylmuramoyl-L-alanyl-D-glutamyl-L-lysyl-D-alanyl-D-alanine + UDP-N-acetyl-D-glucosamine → H+ + Undecaprenyl-diphospho-N-acetylmuramoyl-(N-acetylglucosamine)-L-alanyl-D-glutamyl-L-lysyl-D-alanyl-D-alanine + UDP  (cytosol)
   Genes: MBLCLPDI_00672

5. UDP-N-acetylmuramoyl-L-alanyl-D-glutamyl-meso-2,6-diaminopimeloyl-D-alanyl-D-lactate synthetase
   D-Alanyl-D-lactate + ATP + UDP-N-acetylmuramoyl-L-alanyl-D-gamma-glutamyl-meso-2,6-diaminopimelate → ADP + H+ + Phosphate + UDP-N-acetylmuramoyl-L-alanyl-D-glutamyl-meso-2,6-diaminopimeloyl-D-alanyl-D-lactate  (cytosol)
   Genes: MBLCLPDI_00261

Genes: MBLCLPDI_00670, MBLCLPDI_00499, MBLCLPDI_00672, MBLCLPDI_00261